# beta-Lactam resistance - Prochlorococcus marinus NATL1A
KEGG pathway pme01501
Organism: Prochlorococcus marinus NATL1A (Prokaryotes > Bacteria > Cyanobacteriota > Prochlorococcus)
Derived from the reference map by orthology, which does not show that the pathway is active here.
Class: Human Diseases > Drug resistance: antimicrobial

The beta-lactam antibiotics are the most widely used group of antibiotics, which exert their effect by interfering with the structural crosslinking of peptidoglycans in bacterial cell walls. Over the past decades, a rapid increase in the number of beta-lactam-resistant clinical isolates is observed. Bacterial resistance to beta-lactam antibiotics can be achieved by any of the following strategies: producing inactivating enzymes called beta-lactamases, altering the beta-lactam targets of penicillin-binding proteins (PBPs), reducing transport of beta-lactams into the periplasmic space via changes in porins, and using the mechanisms for exclusion of beta-lactams by way of efflux pumps. Resistance may result from intrinsic properties of organisms, through gene mutations, and through plasmid- and transposon-specified genes.

Interactions and regulation (reference wiring, genes placed by orthology):
  Key: -> activation, -| inhibition, => induced expression, =| repressed expression, --- binding, -+- dissociation, ..> indirect effect, -/- lost interaction, ... state change.
  penP -| beta-Lactam antibiotics
  beta-Lactam antibiotics -| NATL1_00541 [mrdA]; NATL1_05751 [ftsI]

Genes:
  penP (NATL1_15311): putative beta-lactamase [K17836; EC 3.5.2.6]
  NATL1_00541: Putative penicillin-binding protein [K05515; EC 3.4.16.4]
  NATL1_05751: putative peptidoglycan synthetase (pbp transpeptidase domain) [K03587; EC 3.4.16.4]
